Path2Models BMID000000140305: Pyrimidine metabolism
Organism: Prochlorococcus marinus (strain MIT 9312)
60 reactions and 37 genes.
The model assigns no subsystems; reactions are grouped by the KEGG pathway of their KEGG reaction, so a group may be only a fragment of its pathway. Arrows are two-way because the pipeline did not curate directions.

1. ATP:UMP phosphotransferase, EC 2.7.4.14, 2.7.4.22, 2.7.4.25, 2.7.4.4
   UDP + ADP <=> ATP + UMP(2-)  (intracellular)
   Genes: PMT9312_0522 or PMT9312_1682
   KEGG R00158

2. UMP:diphosphate phospho-alpha-D-ribosyltransferase, EC 2.4.2.9
   uracil + 5-phosphoribosyl diphosphate <=> diphosphate(3-) + UMP(2-)  (intracellular)
   Genes: PMT9312_0784 or PMT9312_1526
   KEGG R00966

3. Orotidine-5'-phosphate:diphosphate phospho-alpha-D-ribosyl-transferase, EC 2.4.2.10
   orotate + 5-phosphoribosyl diphosphate <=> diphosphate(3-) + orotidine 5'-phosphate(3-)  (intracellular)
   Genes: PMT9312_0277
   KEGG R01870

4. orotidine-5'-phosphate carboxy-lyase (UMP-forming), EC 4.1.1.23
   H(+) + orotidine 5'-phosphate(3-) <=> CO(2) + UMP(2-)  (intracellular)
   Genes: PMT9312_1426
   KEGG R00965

5. ATP:uridine 5'-phosphotransferase, EC 2.7.1.48
   H(+) + ADP + UMP(2-) <=> uridine + ATP  (intracellular)
   Genes: PMT9312_0995
   KEGG R00964

6. UTP:uridine 5'-phosphotransferase, EC 2.7.1.48
   2 H(+) + UDP + UMP(2-) <=> UTP (3-) + uridine  (intracellular)
   Genes: PMT9312_0995
   KEGG R00967

7. GTP:uridine 5'-phosphotransferase, EC 2.7.1.48
   H(+) + uridine + GTP <=> H(+) + GDP(2-) + UMP(2-)  (intracellular)
   Genes: PMT9312_0995
   KEGG R00968

8. GTP:cytidine 5'-phosphotransferase, EC 2.7.1.-, 2.7.1.48
   H(+) + cytidine + GTP <=> H(+) + GDP(2-) + CMP  (intracellular)
   Genes: PMT9312_0995
   KEGG R00517

9. ITP:uridine 5'-phosphotransferase, EC 2.7.1.48
   2 H(+) + UMP(2-) + IDP <=> uridine + ITP(3-)  (intracellular)
   Genes: PMT9312_0995
   KEGG R00970

10. ITP:cytidine 5'-phosphotransferase, EC 2.7.1.48
   2 H(+) + CMP + IDP <=> cytidine + ITP(3-)  (intracellular)
   Genes: PMT9312_0995
   KEGG R00962

11. ATP:cytidine 5'-phosphotransferase, EC 2.7.1.-, 2.7.1.48, 2.7.1.76
   H(+) + CMP + ADP <=> ATP + cytidine  (intracellular)
   Genes: PMT9312_0995
   KEGG R00513

12. UTP:cytidine 5'-phosphotransferase, EC 2.7.1.48
   2 H(+) + UDP + CMP <=> UTP (3-) + cytidine  (intracellular)
   Genes: PMT9312_0995
   KEGG R00516

13. dATP:cytidine 5'-phosphotransferase, EC 2.7.1.48
   H(+) + CMP + dADP <=> dATP + cytidine  (intracellular)
   Genes: PMT9312_0995
   KEGG R01548

14. dGTP:cytidine 5'-phosphotransferase, EC 2.7.1.48
   2 H(+) + CMP + dGDP <=> cytidine + dGTP(3-)  (intracellular)
   Genes: PMT9312_0995
   KEGG R02091

15. dTTP:cytidine 5'-phosphotransferase, EC 2.7.1.48
   2 H(+) + dTDP + CMP <=> cytidine + dTTP(3-)  (intracellular)
   Genes: PMT9312_0995
   KEGG R02096

16. dCTP:cytidine 5'-phosphotransferase, EC 2.7.1.48
   2 H(+) + CMP + dCDP <=> cytidine + dCTP(3-)  (intracellular)
   Genes: PMT9312_0995
   KEGG R02371

17. dUTP:cytidine 5'-phosphotransferase, EC 2.7.1.48
   2 H(+) + CMP + dUDP <=> cytidine + dUTP(3-)  (intracellular)
   Genes: PMT9312_0995
   KEGG R02372

18. Cytidine-5'-monophosphate phosphohydrolase, EC 3.1.3.1, 3.1.3.2, 3.1.3.5
   H2O + CMP <=> cytidine + phosphate  (intracellular)
   Genes: PMT9312_1365
   KEGG R00511

19. dUTP:uridine 5'-phosphotransferase, EC 2.7.1.48
   2 H(+) + dUDP + UMP(2-) <=> uridine + dUTP(3-)  (intracellular)
   Genes: PMT9312_0995
   KEGG R02332

20. dCTP aminohydrolase, EC 3.5.4.13, 3.5.4.14
   H(+) + H2O + dCTP(3-) <=> NH4(+) + dUTP(3-)  (intracellular)
   Genes: PMT9312_0246
   KEGG R02325

21. ATP:dUDP phosphotransferase, EC 2.7.4.6
   H(+) + ATP + dUDP <=> dUTP(3-) + ADP  (intracellular)
   Genes: PMT9312_0047
   KEGG R02331

22. dUTP nucleotidohydrolase, EC 3.6.1.19, 3.6.1.23
   H2O + dUTP(3-) <=> H(+) + diphosphate(3-) + dUMP  (intracellular)
   Genes: PMT9312_0281 or PMT9312_1777
   KEGG R02100

23. 5,10-methylenetetrahydrofolate,NADPH:dUMP C-methyltransferase, EC 2.1.1.148
   H(+) + (6R)-5,10-methylenetetrahydrofolate + dUMP + NADPH <=> dTMP + NADP(+) + (6S)-5,6,7,8-tetrahydrofolate  (intracellular)
   Genes: PMT9312_0245
   KEGG R06613

24. ATP:dTMP phosphotransferase, EC 2.7.4.12, 2.7.4.9
   dTDP + ADP <=> dTMP + ATP  (intracellular)
   Genes: PMT9312_0132
   KEGG R02094

25. Thymidylate 5'-phosphohydrolase, EC 3.1.3.35, 3.1.3.5
   H2O + dTMP <=> thymidine + phosphate  (intracellular)
   Genes: PMT9312_1365
   KEGG R01569

26. NADPH:oxidized-thioredoxin oxidoreductase, EC 1.6.4.5, 1.8.1.9
   H(+) + thioredoxin disulfide + NADPH <=> thioredoxin + NADP(+)  (intracellular)
   Genes: PMT9312_0213 or PMT9312_1247
   KEGG R02016

27. 2'-Deoxyuridine 5'-diphosphate:oxidized-thioredoxin 2'-oxidoreductase, EC 1.17.4.1
   thioredoxin + UDP <=> thioredoxin disulfide + H2O + dUDP  (intracellular)
   Genes: PMT9312_0661
   KEGG R02018

28. ATP:dUMP phosphotransferase, EC 2.7.4.14, 2.7.4.22, 2.7.4.25, 2.7.4.4, 2.7.4.9, 2.7.4.-
   dUDP + ADP <=> dUMP + ATP  (intracellular)
   Genes: PMT9312_0132
   KEGG R02098

29. 2'-Deoxycytidine diphosphate:oxidized-thioredoxin 2'-oxidoreductase, EC 1.17.4.1
   thioredoxin + CDP <=> thioredoxin disulfide + H2O + dCDP  (intracellular)
   Genes: PMT9312_0661
   KEGG R02024

30. dCTP:uridine 5'-phosphotransferase, EC 2.7.1.48
   2 H(+) + dCDP + UMP(2-) <=> uridine + dCTP(3-)  (intracellular)
   Genes: PMT9312_0995
   KEGG R02327

31. ATP:dCDP phosphotransferase, EC 2.7.4.6
   H(+) + ATP + dCDP <=> dCTP(3-) + ADP  (intracellular)
   Genes: PMT9312_0047
   KEGG R02326

32. Deoxycytidine triphosphate:DNA deoxynucleotidyltransferase (DNA-directed), EC 2.7.7.7
   diphosphate(3-) + DNA <=> dCTP(3-) + DNA  (intracellular)
   Genes: PMT9312_0001 or PMT9312_0131 or PMT9312_0621 or PMT9312_0854 or PMT9312_1236 or PMT9312_1739 or PMT9312_1750
   KEGG R00377

33. deoxythymidine triphosphate:DNA deoxynucleotidyltransferase (DNA-directed), EC 2.7.7.7
   diphosphate(3-) + DNA <=> dTTP(3-) + DNA  (intracellular)
   Genes: PMT9312_0001 or PMT9312_0131 or PMT9312_0621 or PMT9312_0854 or PMT9312_1236 or PMT9312_1739 or PMT9312_1750
   KEGG R00378

34. dTTP:uridine 5'-phosphotransferase, EC 2.7.1.48
   2 H(+) + dTDP + UMP(2-) <=> uridine + dTTP(3-)  (intracellular)
   Genes: PMT9312_0995
   KEGG R02097

35. ATP:dTDP phosphotransferase, EC 2.7.4.6
   H(+) + dTDP + ATP <=> dTTP(3-) + ADP  (intracellular)
   Genes: PMT9312_0047
   KEGG R02093

36. dATP:uridine 5'-phosphotransferase, EC 2.7.1.48
   H(+) + dADP + UMP(2-) <=> dATP + uridine  (intracellular)
   Genes: PMT9312_0995
   KEGG R01549

37. dGTP:uridine 5'-phosphotransferase, EC 2.7.1.48
   2 H(+) + dGDP + UMP(2-) <=> uridine + dGTP(3-)  (intracellular)
   Genes: PMT9312_0995
   KEGG R01880

38. Uridine 5'-monophosphate phosphohydrolase, EC 3.1.3.1, 3.1.3.2, 3.1.3.25, 3.1.3.31, 3.1.3.5, 3.1.4.16
   H2O + UMP(2-) <=> uridine + phosphate  (intracellular)
   Genes: PMT9312_1365
   KEGG R00963

39. ATP:dCMP phosphotransferase, EC 2.7.4.14, 2.7.4.25, 2.7.4.-
   dCDP + ADP <=> dCMP(2-) + ATP  (intracellular)
   Genes: PMT9312_1682
   KEGG R01665

40. 2'-Deoxycytidine 5'-monophosphate phosphohydrolase, EC 3.1.3.-, 3.1.3.5
   H2O + dCMP(2-) <=> 2'-deoxycytidine + phosphate  (intracellular)
   Genes: PMT9312_1365
   KEGG R01664

41. dCDP nucleotidohydrolase, EC 3.6.1.12, 3.6.1.15, 3.6.1.19, 3.6.1.6, 3.6.1.9
   H2O + dCDP <=> H(+) + dCMP(2-) + phosphate  (intracellular)
   Genes: PMT9312_1682
   KEGG R01667

42. UTP:RNA uridylyltransferase, EC 2.7.7.48, 2.7.7.52, 2.7.7.6
   diphosphate(3-) + A 3'-phosphopolynucleotide <=> UTP (3-) + A 3'-phosphopolynucleotide  (intracellular)
   Genes: PMT9312_1524 or PMT9312_1576 or PMT9312_1577 or PMT9312_1578 or PMT9312_1628
   KEGG R00443

43. polyribonucleotide:phosphate uridylyltransferase, EC 2.7.7.8
   UDP + A 3'-phosphopolynucleotide <=> A 3'-phosphopolynucleotide + phosphate  (intracellular)
   Genes: PMT9312_1292
   KEGG R00438

44. CTP:RNA cytidylyltransferase (DNA-directed), EC 2.7.7.48, 2.7.7.6
   A 3'-phosphopolynucleotide + CTP(3-) <=> diphosphate(3-) + A 3'-phosphopolynucleotide  (intracellular)
   Genes: PMT9312_1524 or PMT9312_1576 or PMT9312_1577 or PMT9312_1578 or PMT9312_1628
   KEGG R00442

45. polyribonucleotide:phosphate cytidylyltransferase, EC 2.7.7.8
   CDP + A 3'-phosphopolynucleotide <=> A 3'-phosphopolynucleotide + phosphate  (intracellular)
   Genes: PMT9312_1292
   KEGG R00440

46. Uridine triphosphate pyrophosphohydrolase, EC 3.1.3.31, 3.1.4.1, 3.6.1.19, 3.6.1.23, 3.6.1.8, 3.6.1.9
   H(+) + diphosphate(3-) + UMP(2-) <=> UTP (3-) + H2O  (intracellular)
   Genes: PMT9312_0281 or PMT9312_1777
   KEGG R00662

47. ATP:UDP phosphotransferase, EC 2.7.4.6
   H(+) + UDP + ATP <=> UTP (3-) + ADP  (intracellular)
   Genes: PMT9312_0047
   KEGG R00156

48. CTP aminohydrolase, EC 3.5.4.13
   H(+) + H2O + CTP(3-) <=> UTP (3-) + NH4(+)  (intracellular)
   Genes: PMT9312_0246
   KEGG R00568

49. UTP:ammonia ligase (ADP-forming), EC 6.3.4.2
   2 H(+) + CTP(3-) + ADP + phosphate <=> UTP (3-) + NH4(+) + ATP  (intracellular)
   Genes: PMT9312_1782
   KEGG R00571

50. Cytosine aminohydrolase, EC 3.5.4.1
   H(+) + H2O + cytosine <=> NH4(+) + uracil  (intracellular)
   Genes: PMT9312_1400
   KEGG R00974

51. 5-Methylcytosine aminohydrolase, EC 3.5.4.1
   H(+) + H2O + 5-methylcytosine <=> NH4(+) + thymine  (intracellular)
   Genes: PMT9312_1400
   KEGG R01411

52. UTP:L-glutamine amido-ligase (ADP-forming), EC 6.3.4.2
   2 H(+) + CTP(3-) + ADP + L-glutamate + phosphate <=> UTP (3-) + H2O + ATP + L-glutamine zwitterion  (intracellular)
   Genes: PMT9312_1782
   KEGG R00573

53. hydrogen-carbonate:L-glutamine amido-ligase (ADP-forming, carbamate-phosphorylating), EC 6.3.5.5
   H2O + 2 ATP + L-glutamine zwitterion + bicarbonate <=> 2 H(+) + carbamoyl phosphate(2-) + 2 ADP + L-glutamate + phosphate  (intracellular)
   Genes: PMT9312_0848 or PMT9312_0975
   KEGG R00575

54. carbamoyl-phosphate:L-aspartate carbamoyltransferase, EC 2.1.3.2
   H(+) + N-carbamoyl-L-aspartate(2-) + phosphate <=> carbamoyl phosphate(2-) + L-aspartate(1-)  (intracellular)
   Genes: PMT9312_0235
   KEGG R01397

55. (S)-dihydroorotate:fumarate oxidoreductase, EC 1.3.98.1
   orotate + succinate(2-) <=> (S)-dihydroorotate + fumarate(2-)  (intracellular)
   Genes: PMT9312_0201
   KEGG R01867

56. (S)-dihydroorotate amidohydrolase, EC 3.5.2.3
   H2O + (S)-dihydroorotate <=> H(+) + N-carbamoyl-L-aspartate(2-)  (intracellular)
   Genes: PMT9312_0569
   KEGG R01993

57. (S)-dihydroorotate:quinone oxidoreductase, EC 1.3.5.2
   orotate + a quinol <=> a quinone + (S)-dihydroorotate  (intracellular)
   Genes: PMT9312_0201
   KEGG R01868

58. (S)-dihydroorotate:NAD+ oxidoreductase, EC 1.3.1.14, 1.3.3.2, 1.3.99.11
   H(+) + NADH(2-) + orotate <=> (S)-dihydroorotate + NAD(+)  (intracellular)
   Genes: PMT9312_0201
   KEGG R01869

59. ATP:CDP phosphotransferase, EC 2.7.4.3, 2.7.4.6
   H(+) + CDP + ATP <=> CTP(3-) + ADP  (intracellular)
   Genes: PMT9312_0047
   KEGG R00570

60. ATP:CMP phosphotransferase, EC 2.7.4.14, 2.7.4.25, 2.7.4.3
   CDP + ADP <=> ATP + CMP  (intracellular)
   Genes: PMT9312_1682
   KEGG R00512